A KEGG organism pathway
Organism: Methanosarcina barkeri 227 (Prokaryotes > Archaea > Methanobacteriota > Methanosarcina)
The steps and any description are KEGG's general ones. This genome's genes are matched to them by orthology.

## Reaction sequence 1
(1) D-Fructose 6-phosphate <=> D-arabino-Hex-3-ulose 6-phosphate. D-arabino-Hex-3-ulose 6-phosphate <=> D-Fructose 6-phosphate (R05339, EC 5.3.1.27). Catalysed by 6-phospho-3-hexuloisomerase: MSBR2_1304; 3-hexulose-6-phosphate synthase / 6-phospho-3-hexuloisomerase: MSBR2_3345.
(2) D-arabino-Hex-3-ulose 6-phosphate <=> D-Ribulose 5-phosphate. D-Ribulose 5-phosphate + Formaldehyde <=> D-arabino-Hex-3-ulose 6-phosphate (R05338, EC 4.1.2.43). Catalysed by bifunctional enzyme Fae/Hps: MSBR2_2313; 3-hexulose-6-phosphate synthase / 6-phospho-3-hexuloisomerase: MSBR2_3345.
(3) D-Ribulose 5-phosphate <=> D-Ribose 5-phosphate. D-Ribose 5-phosphate <=> D-Ribulose 5-phosphate (R01056, EC 5.3.1.6). Catalysed by ribose 5-phosphate isomerase A: MSBR2_0245.

## Further reactions
- D-Fructose 6-phosphate <=> alpha-D-Glucose 6-phosphate. alpha-D-Glucose 6-phosphate <=> D-Fructose 6-phosphate (R13199, EC 5.3.1.9). Catalysed by glucose-6-phosphate isomerase, archaeal: MSBR2_2904.
- alpha-D-Glucose 6-phosphate <=> beta-D-Glucose 6-phosphate (R02739, EC 5.3.1.9). Catalysed by glucose-6-phosphate isomerase, archaeal: MSBR2_2904.
- D-Fructose 1,6-bisphosphate <=> D-Glyceraldehyde 3-phosphate. D-Fructose 1,6-bisphosphate <=> Glycerone phosphate + D-Glyceraldehyde 3-phosphate (R01068, EC 4.1.2.13). Catalysed by fructose-bisphosphate aldolase / 6-deoxy-5-ketofructose 1-phosphate synthase: MSBR2_2738; fructose-bisphosphate aldolase / 2-amino-3,7-dideoxy-D-threo-hept-6-ulosonate synthase: MSBR2_2087, MSBR2_2305.
- D-Ribose 5-phosphate <=> 5-Phospho-alpha-D-ribose 1-diphosphate. ATP + D-Ribose 5-phosphate <=> AMP + 5-Phospho-alpha-D-ribose 1-diphosphate (R01049, EC 2.7.6.1). Catalysed by ribose-phosphate pyrophosphokinase: MSBR2_1823.
- D-Glyceraldehyde => D-Glycerate. D-Glyceraldehyde + H2O + Oxidized ferredoxin <=> D-Glycerate + H+ + Reduced ferredoxin (R08571, EC 1.2.7.5). Catalysed by aldehyde:ferredoxin oxidoreductase: MSBR2_3225, MSBR2_0966.
- D-Fructose 1,6-bisphosphate => D-Fructose 6-phosphate. D-Fructose 1,6-bisphosphate + H2O <=> D-Fructose 6-phosphate + Orthophosphate (R00762, EC 3.1.3.11). Catalysed by fructose-1,6-bisphosphatase II: MSBR2_2516.
- D-Fructose 6-phosphate => D-Fructose 1,6-bisphosphate. ADP + D-Fructose 6-phosphate <=> AMP + D-Fructose 1,6-bisphosphate (R05805, EC 2.7.1.146). Catalysed by ADP-dependent phosphofructokinase/glucokinase: MSBR2_2474, MSBR2_2475.
- alpha-D-Glucose 6-phosphate <=> beta-D-Fructose 6-phosphate (R02740, EC 5.3.1.9). Catalysed by glucose-6-phosphate isomerase, archaeal: MSBR2_2904.
- alpha-D-Ribose 1-phosphate <=> D-Ribose 5-phosphate (R01057, EC 5.4.2.2). Catalysed by phosphomannomutase / phosphoglucomutase: MSBR2_2057, MSBR2_0205.
- D-Ribose 1,5-bisphosphate <=> D-Ribulose 1,5-bisphosphate (R10555, EC 5.3.1.29). Catalysed by ribose 1,5-bisphosphate isomerase: MSBR2_2119.

The pathway described above: Pentose phosphate pathway - Methanosarcina barkeri 227
KEGG pathway mbar00030
Class: Metabolism > Carbohydrate metabolism

The pentose phosphate pathway is a process of glucose turnover that produces NADPH as reducing equivalents and pentoses as essential parts of nucleotides. There are two different phases in the pathway. One is irreversible oxidative phase in which glucose-6P is converted to ribulose-5P by oxidative decarboxylation, and NADPH is generated. The other is reversible non-oxidative phase in which phosphorylated sugars are interconverted to generate xylulose-5P, ribulose-5P, and ribose-5P. Phosphoribosyl pyrophosphate (PRPP) formed from ribose-5P is an activated compound used in the biosynthesis of histidine and purine/pyrimidine nucleotides. This pathway map also shows the Entner-Doudoroff pathway where 6-P-gluconate is dehydrated and then cleaved into pyruvate and glyceraldehyde-3P.

## Modules complete in this genome
- PRPP biosynthesis, ribose-5P => PRPP (M00005)
- Pentose phosphate pathway, archaea, fructose-6P => ribose-5P (M00580)
- Pentose bisphosphate pathway (nucleoside degradation), archaea, nucleoside/NMP => 3-PGA/glycerone phosphate (M00968)
